# Cardiolipin Biosynthesis CL(13:0/18:0/20:0/a-25:0) (SMP0269885)

Organism: Mus musculus
Category: Metabolite Pathway / Metabolic

## Reactions among these elements
1. Dihydroxyacetone phosphate + NADH => Glycerol 3-phosphate + NAD; catalyst: Glycerol-3-phosphate dehydrogenase [NAD(+)], cytoplasmic (Gpd1)

## Proteins
Glycerol-3-phosphate dehydrogenase [NAD(+)], cytoplasmic (Gpd1, P13707); Glycerol-3-phosphate dehydrogenase [NAD(+)], cytoplasmic (Gpd1, Q5DTS5); 1-Acyl-sn-glycerol-3-phosphate acyltransferase epsilon (Agpat5, Q9D1E8); 1-acyl-sn-glycerol-3-phosphate acyltransferase epsilon (Agpat5, Q8CGN6); Phosphatidate cytidylyltransferase 2 (Cds2, Q99L43); Phosphatidate cytidylyltransferase 2 (Cds2, Q6NSU1); CDP-diacylglycerol--glycerol-3-phosphate 3-phosphatidyltransferase, mitochondrial (Pgs1, Q8BHF7); CDP-diacylglycerol--glycerol-3-phosphate 3-phosphatidyltransferase, mitochondrial (Pgs1, Q8R4R7); Phosphatidylglycerophosphatase and protein-tyrosine phosphatase 1 (Ptpmt1, Q66GT5); Phosphatidylglycerophosphatase and protein-tyrosine phosphatase 1 (Ptpmt1, Q9D622); Glycerol-3-phosphate acyltransferase

## Genes in the diagram
Gpam

## Metabolites
Coenzyme A; Cytidine monophosphate; Cytidine triphosphate; Dihydroxyacetone phosphate; Glycerol 3-phosphate; Hydrogen Ion; NAD; NADH; PG(16:0/16:0); Phosphate; Pyrophosphate; Stearoyl-CoA; Tridecanoyl-CoA; Water

## Description
Cardiolipin (CL) is an important component of the inner mitochondrial membrane where it constitutes about 20% of the total lipid composition. It is essential for the optimal function of numerous enzymes that are involved in mitochondrial energy metabolism (Wikipedia). Cardiolipin biosynthesis occurs mainly in the mitochondria, but there also exists an alternative synthesis route for CDP-diacylglycerol that takes place in the endoplasmic reticulum. This second route may supplement this pathway. All membrane-localized enzymes are coloured dark green in the image. First, dihydroxyacetone phosphate (or glycerone phosphate) from glycolysis is used by the cytosolic enzyme glycerol-3-phosphate dehydrogenase [NAD(+)] to synthesize sn-glycerol 3-phosphate. Second, the mitochondrial outer membrane enzyme glycerol-3-phosphate acyltransferase esterifies an acyl-group to the sn-1 position of sn-glycerol 3-phosphate to form 1-acyl-sn-glycerol 3-phosphate (lysophosphatidic acid or LPA). Third, the enzyme 1-acyl-sn-glycerol-3-phosphate acyltransferase converts LPA into phosphatidic acid (PA or 1,2-diacyl-sn-glycerol 3-phosphate) by esterifying an acyl-group to the sn-2 position of the glycerol backbone. PA is then transferred to the inner mitochondrial membrane to continue cardiolipin synthesis. Fourth, magnesium-dependent phosphatidate cytidylyltransferase catalyzes the conversion of PA into CDP-diacylglycerol. Fifth, CDP-diacylglycerol--glycerol-3-phosphate 3-phosphatidyltransferase synthesizes phosphatidylglycerophosphate (PGP). Sixth, phosphatidylglycerophosphatase and protein-tyrosine phosphatase dephosphorylates PGP to form phosphatidylglycerol (PG). Last, cardiolipin synthase catalyzes the synthesis of cardiolipin by transferring a phosphatidyl group from a second CDP-diacylglycerol to PG. It requires a divalent metal cation cofactor.

## References
PMID 3027100, PMID 3755721, PMID 3015943, PMID 1721057, PMID 16682971, PMID 16141072